A KEGG organism pathway
Organism: Pseudochaenichthys georgianus (South Georgia icefish) (Eukaryotes > Animals > Fishes > other Teleostei) (part 6 of 12)
Derived from the reference map by orthology, which does not show that the pathway is active here.

[Reaction sequence 97 (genes listed for only part of it)]
2) Tn antigen <=> Thomsen-Friedenreich antigen. UDP-D-galactose + Tn antigen <=> UDP + Thomsen-Friedenreich antigen (R05908, EC 2.4.1.122). Catalysed by glycoprotein-N-acetylgalactosamine 3-beta-galactosyltransferase: c1galt1a (117443522), c1galt1lb (117446584), c1galt1la (117449313); C1GALT1-specific chaperone 1: c1galt1c1 (117453689).
3) Thomsen-Friedenreich antigen <=> (Gal)1 (GalNAc)1 (GlcNAc)1 (Ser/Thr)1. UDP-N-acetyl-D-glucosamine + Thomsen-Friedenreich antigen <=> UDP + G00025 (R05912, EC 2.4.1.102). Catalysed by beta-1,6-N-acetylglucosaminyltransferase 4: gcnt4a (117452875), 117456432.
4) From the product of step 1: Tn antigen <=> (GalNAc)1 (GlcNAc)1 (Ser/Thr)1. Reaction R05909. No gene is listed for this step.
5) (GalNAc)1 (GlcNAc)1 (Ser/Thr)1 <=> (GalNAc)1 (GlcNAc)2 (Ser/Thr)1. Reaction R05915. No gene is listed for this step.
6) From the product of step 1: Tn antigen <=> (GalNAc)1 (GlcNAc)1 (Ser/Thr)1. Reaction R05910. No gene is listed for this step.

[Reaction sequence 98 (genes listed for only part of it)]
1) Octanoyl-[acp] <=> [Lipoyl-carrier protein E2]-N6-octanoyl-L-lysine. Octanoyl-[acp] + Lipoyl-carrier protein E2 <=> [Lipoyl-carrier protein E2]-N6-octanoyl-L-lysine + Acyl-carrier protein (R12427, EC 2.3.1.181). Catalysed by lipoyltransferase 1: lipt1 (117441705).
2) [Lipoyl-carrier protein E2]-N6-octanoyl-L-lysine <=> Enzyme N6-(dihydrolipoyl)lysine. [Lipoyl-carrier protein E2]-N6-octanoyl-L-lysine + [Fe-S] cluster scaffold protein carrying a [4Fe-4S]2+ cluster + 2 S-Adenosyl-L-methionine + 2 Reduced [2Fe-2S] ferredoxin + 8 H+ <=> Enzyme N6-(dihydrolipoyl)lysine + [Fe-S] cluster scaffold protein + 2 Hydrogen sulfide + 4 Fe2+ + 2 L-Methionine + 2 5'-Deoxyadenosine + 2 Oxidized [2Fe-2S] ferredoxin (R12423, EC 2.8.1.8). Catalysed by lipoyl synthase: lias (117445215).
3) From the substrate of step 1: Octanoyl-[acp] <=> [Glycine cleavage system H]-N6-octanoyl-L-lysine. Reaction R12428. No gene is listed for this step.
4) [Glycine cleavage system H]-N6-octanoyl-L-lysine <=> Dihydrolipoylprotein. [Glycine cleavage system H]-N6-octanoyl-L-lysine + [Fe-S] cluster scaffold protein carrying a [4Fe-4S]2+ cluster + 2 S-Adenosyl-L-methionine + 2 Reduced [2Fe-2S] ferredoxin + 8 H+ <=> Dihydrolipoylprotein + [Fe-S] cluster scaffold protein + 2 Hydrogen sulfide + 4 Fe2+ + 2 L-Methionine + 2 5'-Deoxyadenosine + 2 Oxidized [2Fe-2S] ferredoxin (R12424, EC 2.8.1.8). Catalysed by lipoyl synthase: lias.

[Reaction sequence 99 (genes listed for only part of it)]
1) GMP <=> Guanosine. GMP + H2O <=> Guanosine + Orthophosphate (R01227, EC 3.1.3.5). Catalysed by 5'-nucleotidase: 117440252, 117443117, nt5c1aa, nt5c2b, nt5c2l1, 117468133; 5'-nucleotidase: 117444460, nt5e.
2) Guanosine <=> Guanine. Guanosine + Orthophosphate <=> Guanine + alpha-D-Ribose 1-phosphate (R02147, EC 2.4.2.1). Catalysed by purine-nucleoside phosphorylase: pnp4a, pnp6, 117462876, pnp5a; purine-nucleoside/S-methyl-5'-thioadenosine phosphorylase / adenosine deaminase: lacc1.
3) Guanine <=> Xanthine. Guanine + H2O <=> Xanthine + Ammonia (R01676, EC 3.5.4.3). Catalysed by guanine deaminase: gda (117452725).
4) Xanthine <=> Urate. Reaction R02103 or R02107. No gene is listed for this step.

[Reaction sequence 100 (genes listed for only part of it)]
1) Progesterone <=> 11-Deoxycorticosterone. Progesterone + [Reduced NADPH---hemoprotein reductase] + Oxygen <=> 11-Deoxycorticosterone + [Oxidized NADPH---hemoprotein reductase] + H2O (R02213, EC 1.14.14.16). Catalysed by steroid 21-monooxygenase: cyp21a2.
2) 11-Deoxycorticosterone <=> Corticosterone. 11-Deoxycorticosterone + 2 Reduced ferredoxin + Oxygen + 2 H+ <=> Corticosterone + 2 Oxidized ferredoxin + H2O (R03851, EC 1.14.15.4). Catalysed by steroid 11beta-monooxygenase: cyp11c1.
3) Corticosterone <=> 18-Hydroxycorticosterone. Reaction R03262. No gene is listed for this step.
4) 18-Hydroxycorticosterone <=> Aldosterone. Reaction R03263. No gene is listed for this step.

[Reaction sequence 101 (genes listed for only part of it)]
1) Putrescine <=> N-Acetylputrescine. Reaction R01156. No gene is listed for this step.
2) N-Acetylputrescine <=> N4-Acetylaminobutanal. N-Acetylputrescine + H2O + Oxygen <=> N4-Acetylaminobutanal + Ammonia + Hydrogen peroxide (R04025, EC 1.4.3.4). Catalysed by monoamine oxidase: maoa (117442304), 117456532.
3) N4-Acetylaminobutanal <=> 4-Acetamidobutanoate. N4-Acetylaminobutanal + NAD+ + H2O <=> 4-Acetamidobutanoate + NADH + H+ (R05050, EC 1.2.1.3). Catalysed by aldehyde dehydrogenase (NAD+): aldh16a1 (117440626), 117456943, 117457113, aldh3a2b (117459087), 117460601; aldehyde dehydrogenase family 9 member A1: 117445033, aldh9a1b (117462240); aldehyde dehydrogenase family 7 member A1: 117445293, 117445447.
4) 4-Acetamidobutanoate <=> 4-Aminobutanoate. Reaction R01987. No gene is listed for this step.

[Reaction sequence 102 (genes listed for only part of it)]
1) Cholic acid <=> Choloyl-CoA. Reaction R02794. No gene is listed for this step.
2) Choloyl-CoA <=> Taurocholate. Choloyl-CoA + Taurine <=> CoA + Taurocholate (R03720, EC 2.3.1.65). Catalysed by bile acid-CoA:amino acid N-acyltransferase: 117447318.
3) From the product of step 1: Choloyl-CoA <=> Glycocholate. Choloyl-CoA + Glycine <=> CoA + Glycocholate (R03718, EC 2.3.1.65). Catalysed by bile acid-CoA:amino acid N-acyltransferase: 117447318.

[Reaction sequence 103 (genes listed for only part of it)]
1) Phosphatidate <=> CDP-diacylglycerol. CTP + Phosphatidate <=> Diphosphate + CDP-diacylglycerol (R01799, EC 2.7.7.41). Catalysed by phosphatidate cytidylyltransferase: cds1 (117452030), cds2 (117452104).
2) CDP-diacylglycerol <=> Phosphatidylserine. Reaction R01800. No gene is listed for this step.
3) Phosphatidylserine <=> Phosphatidylethanolamine. Phosphatidylserine <=> Phosphatidylethanolamine + CO2 (R02055, EC 4.1.1.65). Catalysed by phosphatidylserine decarboxylase: pisd (117440535).

[Reaction sequence 104 (genes listed for only part of it)]
1) myo-Inositol <=> D-Glucuronate. myo-Inositol + Oxygen <=> D-Glucuronate + H2O (R01184, EC 1.13.99.1). Catalysed by inositol oxygenase: miox (117448064).
2) D-Glucuronate <=> D-Glucuronate 1-phosphate. ATP + D-Glucuronate <=> ADP + D-Glucuronate 1-phosphate (R01476, EC 2.7.1.43). Catalysed by glucuronokinase: gkup (117456832).
3) D-Glucuronate 1-phosphate <=> UDP-glucuronate. Reaction R01381. No gene is listed for this step.

[Further reactions]
* Obtusifoliol <=> 4alpha-Methyl-5alpha-ergosta-8,14,24(28)-trien-3beta-ol. Obtusifoliol + 3 [Reduced NADPH---hemoprotein reductase] + 3 Oxygen <=> 4alpha-Methyl-5alpha-ergosta-8,14,24(28)-trien-3beta-ol + Formate + 3 [Oxidized NADPH---hemoprotein reductase] + 4 H2O (R05731, EC 1.14.14.154). Catalysed by sterol 14alpha-demethylase: cyp51a1.
* 4alpha-Methyl-5alpha-ergosta-8,14,24(28)-trien-3beta-ol <=> 4alpha-Methylfecosterol. 4alpha-Methyl-5alpha-ergosta-8,14,24(28)-trien-3beta-ol + NADPH + H+ <=> 4alpha-Methylfecosterol + NADP+ (R07483, EC 1.3.1.70). Catalysed by Delta14-sterol reductase: tm7sf2.
* 4alpha-Methylfecosterol <=> 24-Methylenelophenol (R07484, EC 5.3.3.5). Catalysed by cholestenol Delta-isomerase: ebp.
* Delta7-Avenasterol <=> 5-Dehydroavenasterol. Delta7-Avenasterol + 2 Ferrocytochrome b5 + Oxygen + 2 H+ <=> 5-Dehydroavenasterol + 2 Ferricytochrome b5 + 2 H2O (R07486, EC 1.14.19.20). Catalysed by Delta7-sterol 5-desaturase: 117458494.
* 5-Dehydroavenasterol <=> Isofucosterol (R07487, EC 1.3.1.21). Catalysed by 7-dehydrocholesterol reductase: dhcr7.
* Isofucosterol <=> beta-Sitosterol. Isofucosterol + NADPH + H+ <=> beta-Sitosterol + NADP+ (R07488, EC 1.3.1.-). Catalysed by Delta24-sterol reductase: dhcr24.
* Episterol <=> 5-Dehydroepisterol. Episterol + 2 Ferrocytochrome b5 + Oxygen + 2 H+ <=> 5-Dehydroepisterol + 2 Ferricytochrome b5 + 2 H2O (R07491, EC 1.14.19.20). Catalysed by Delta7-sterol 5-desaturase: 117458494.
* 5-Dehydroepisterol <=> 24-Methylenecholesterol (R07492, EC 1.3.1.21). Catalysed by 7-dehydrocholesterol reductase: dhcr7.
* 24-Methylenecholesterol <=> Campesterol. 24-Methylenecholesterol + NADPH + H+ <=> Campesterol + NADP+ (R07493, EC 1.3.1.-). Catalysed by Delta24-sterol reductase: dhcr24.
* (3S)-Citramalyl-CoA <=> Acetyl-CoA + Pyruvate (R00237, EC 4.1.3.25). Catalysed by (S)-citramalyl-CoA lyase: clybl (117466919).
* OPC8-CoA <=> trans-2-Enoyl-OPC8-CoA. OPC8-CoA + FAD <=> trans-2-Enoyl-OPC8-CoA + FADH2 (R07888, EC 1.3.3.6). Catalysed by acyl-CoA oxidase: acox3, acox1.
* 3-Oxo-OPC8-CoA <=> OPC6-CoA. OPC6-CoA + Acetyl-CoA <=> CoA + 3-Oxo-OPC8-CoA (R07891, EC 2.3.1.16). Catalysed by acetyl-CoA acyltransferase 1: acaa1.
* OPC6-CoA <=> trans-2-Enoyl-OPC6-CoA. OPC6-CoA + FAD <=> trans-2-Enoyl-OPC6-CoA + FADH2 (R07892, EC 1.3.3.6). Catalysed by acyl-CoA oxidase: acox3, acox1.
* 3-Oxo-OPC6-CoA <=> OPC4-CoA. OPC4-CoA + Acetyl-CoA <=> CoA + 3-Oxo-OPC6-CoA (R07895, EC 2.3.1.16). Catalysed by acetyl-CoA acyltransferase 1: acaa1.
* OPC4-CoA <=> trans-2-Enoyl-OPC4-CoA. OPC4-CoA + FAD <=> trans-2-Enoyl-OPC4-CoA + FADH2 (R07896, EC 1.3.3.6). Catalysed by acyl-CoA oxidase: acox3, acox1.
* 3-Oxo-OPC4-CoA <=> (+)-7-Isojasmonic acid CoA. (+)-7-Isojasmonic acid CoA + Acetyl-CoA <=> CoA + 3-Oxo-OPC4-CoA (R07899, EC 2.3.1.16). Catalysed by acetyl-CoA acyltransferase 1: acaa1.
* Pyruvate <=> Oxaloacetate. ATP + Pyruvate + HCO3- <=> ADP + Orthophosphate + Oxaloacetate (R00344, EC 6.4.1.1). Catalysed by pyruvate carboxylase: pcxb (117463816).
* Citrate <=> Acetyl-CoA. ATP + Citrate + CoA <=> ADP + Orthophosphate + Acetyl-CoA + Oxaloacetate (R00352, EC 2.3.3.8). Catalysed by ATP citrate (pro-S)-lyase: aclya (117451440), aclyb (117464783).
* (2S)-Ethylmalonyl-CoA <=> (2R)-Ethylmalonyl-CoA (R09979, EC 5.1.99.1). Catalysed by methylmalonyl-CoA/ethylmalonyl-CoA epimerase: mcee.
* 2-Oxoglutarate <=> L-Glutamate. L-Glutamate + NADP+ + H2O <=> 2-Oxoglutarate + Ammonia + NADPH + H+ (R00248, EC 1.4.1.3). Catalysed by glutamate dehydrogenase (NAD(P)+): 117440819, glud1b (117464453).
* D-Erythrose 4-phosphate + Glycerone phosphate <=> Sedoheptulose 1,7-bisphosphate. Sedoheptulose 1,7-bisphosphate <=> Glycerone phosphate + D-Erythrose 4-phosphate (R01829, EC 4.1.2.13). Catalysed by fructose-bisphosphate aldolase, class I: aldob, aldoca, aldocb, aldoab.
* 3-Methyl-2-oxobutanoic acid <=> L-Valine. L-Valine + 2-Oxoglutarate <=> 3-Methyl-2-oxobutanoic acid + L-Glutamate (R01214, EC 2.6.1.42). Catalysed by branched-chain amino acid aminotransferase: bcat2.
* (S)-3-Methyl-2-oxopentanoic acid <=> L-Isoleucine. L-Isoleucine + 2-Oxoglutarate <=> (S)-3-Methyl-2-oxopentanoic acid + L-Glutamate (R02199, EC 2.6.1.42). Catalysed by branched-chain amino acid aminotransferase: bcat2.
* D-Glycerate <=> 2-Phospho-D-glycerate. D-Glycerate + ATP <=> 2-Phospho-D-glycerate + ADP (R08572, EC 2.7.1.165). Catalysed by glycerate 2-kinase: glyctk (117446318).
* L-Glutamate <=> L-Glutamyl-tRNA(Glu). tRNA(Glu) + L-Glutamate + ATP <=> L-Glutamyl-tRNA(Glu) + Diphosphate + AMP (R05578, EC 6.1.1.17). Catalysed by glutamyl-tRNA synthetase: ears2 (117449790); bifunctional glutamyl/prolyl-tRNA synthetase: eprs1 (117462980).
* Malonyl-[acp] methyl ester <=> 3-Ketoglutaryl-[acp] methyl ester. Malonyl-[acp] methyl ester + Malonyl-[acyl-carrier protein] <=> 3-Ketoglutaryl-[acp] methyl ester + CO2 + Acyl-carrier protein (R10115, EC 2.3.1.179). Catalysed by 3-oxoacyl-[acyl-carrier-protein] synthase II: oxsm.
* Glutaryl-[acp] methyl ester <=> 3-Ketopimeloyl-[acp] methyl ester. Glutaryl-[acp] methyl ester + Malonyl-[acyl-carrier protein] <=> 3-Ketopimeloyl-[acp] methyl ester + CO2 + Acyl-carrier protein (R10119, EC 2.3.1.179). Catalysed by 3-oxoacyl-[acyl-carrier-protein] synthase II: oxsm.
* alpha-D-Sedoheptulopyranose 7-phosphate <=> 2-epi-5-epi-Valiolone. alpha-D-Sedoheptulopyranose 7-phosphate <=> 2-epi-5-epi-Valiolone + Orthophosphate (R10937, EC 4.2.3.152). Catalysed by 2-epi-5-epi-valiolone synthase: eevs (117446070).
* Dodecanoyl-[acyl-carrier protein] <=> Dodecanoic acid. Dodecanoyl-[acyl-carrier protein] + H2O <=> Acyl-carrier protein + Dodecanoic acid (R04014, EC 3.1.2.21). Catalysed by medium-chain acyl-[acyl-carrier-protein] hydrolase: olah (117455010).
* Uridine <=> alpha-D-Ribose 1-phosphate. Uridine + Orthophosphate <=> Uracil + alpha-D-Ribose 1-phosphate (R01876, EC 2.4.2.3). Catalysed by uridine phosphorylase: upp1 (117461160), upp2 (117467116).
* Riboflavin <=> FMN. ATP + Riboflavin <=> ADP + FMN (R00549, EC 2.7.1.26). Catalysed by riboflavin kinase: rfk (117452521).
* FMN <=> FAD. ATP + FMN <=> Diphosphate + FAD (R00161, EC 2.7.7.2). Catalysed by FAD synthetase: flad1 (117460227).
* 5-Methoxy-2-methyl-3-(all-trans-polyprenyl)benzene-1,4-diol <=> 3-Demethylubiquinol. 5-Methoxy-2-methyl-3-(all-trans-polyprenyl)benzene-1,4-diol + Reduced acceptor + Oxygen <=> 3-Demethylubiquinol + Acceptor + H2O (R12067, EC 1.14.99.60). Catalysed by 3-demethoxyubiquinol 3-hydroxylase: coq7.
* L-Cystathionine <=> L-Homocysteine. L-Cystathionine + H2O <=> L-Homocysteine + Ammonia + Pyruvate (R01286, EC 4.4.1.13). Catalysed by kynurenine---oxoglutarate transaminase / cysteine-S-conjugate beta-lyase / glutamine---phenylpyruvate transaminase: 117445895, kyat1 (117456181).
* L-Homocysteine <=> L-Methionine. 5-Methyltetrahydrofolate + L-Homocysteine <=> Tetrahydrofolate + L-Methionine (R00946, EC 2.1.1.13). Catalysed by 5-methyltetrahydrofolate--homocysteine methyltransferase: mtr (117464640).
* Cob(II)yrinate a,c diamide <=> Adenosyl cobyrinate a,c diamide. 2 ATP + 2 Cob(II)yrinate a,c diamide + [Reduced NADPH---hemoprotein reductase] <=> 2 Triphosphate + 2 Adenosyl cobyrinate a,c diamide + [Oxidized NADPH---hemoprotein reductase] (R12184, EC 2.5.1.17). Catalysed by cob(I)alamin adenosyltransferase: mmab (117452831).
* 5-Carboxy-2-pentenoyl-CoA <=> (3S)-3-Hydroxyadipyl-CoA. 5-Carboxy-2-pentenoyl-CoA + H2O <=> (3S)-3-Hydroxyadipyl-CoA (R06942, EC 4.2.1.17). Catalysed by enoyl-CoA hydratase: echs1; enoyl-CoA hydratase / 3-hydroxyacyl-CoA dehydrogenase / 3,2-trans-enoyl-CoA isomerase: ehhadh; enoyl-CoA hydratase / long-chain 3-hydroxyacyl-CoA dehydrogenase: hadhab.
* (3S)-3-Hydroxyadipyl-CoA <=> 3-Oxoadipyl-CoA. (3S)-3-Hydroxyadipyl-CoA + NAD+ <=> 3-Oxoadipyl-CoA + NADH + H+ (R06941, EC 1.1.1.35). Catalysed by 3-hydroxyacyl-CoA dehydrogenase: hadh; enoyl-CoA hydratase / 3-hydroxyacyl-CoA dehydrogenase / 3,2-trans-enoyl-CoA isomerase: ehhadh.
* D-Fructose 6-phosphate <=> D-Mannose 6-phosphate. D-Mannose 6-phosphate <=> D-Fructose 6-phosphate (R00772, EC 5.3.1.8). Catalysed by mannose-6-phosphate isomerase: mpi (117448080).
* L-Galactose <=> L-Galactono-1,4-lactone. L-Galactose + NAD+ <=> L-Galactono-1,4-lactone + NADH + H+ (R07675, EC 1.1.1.122). Catalysed by D-threo-aldose 1-dehydrogenase: hsd17b14 (117450870).
* Oxaloacetate <=> L-Aspartate. L-Aspartate + 2-Oxoglutarate <=> Oxaloacetate + L-Glutamate (R00355, EC 2.6.1.1). Catalysed by aspartate aminotransferase, cytoplasmic: 117451066, got1l1, got1; aspartate aminotransferase, mitochondrial: 117468263.
* Pyruvate <=> L-Alanine. L-Alanine + 2-Oxoglutarate <=> Pyruvate + L-Glutamate (R00258, EC 2.6.1.2). Catalysed by alanine transaminase: 117445160, gpt (117462310), 117462590, 117462591, si:ch211-217a12.1 (117465937), gpt2 (117466041), 139435628.
* L-Glutamate <=> N-Acetyl-L-glutamate. Acetyl-CoA + L-Glutamate <=> CoA + N-Acetyl-L-glutamate (R00259, EC 2.3.1.1). Catalysed by N-acetylglutamate synthase: nags (117443358).
* 7,8-Dihydroneopterin 3'-triphosphate <=> 6-Carboxy-5,6,7,8-tetrahydropterin. 7,8-Dihydroneopterin 3'-triphosphate + H2O <=> 6-Carboxy-5,6,7,8-tetrahydropterin + Acetaldehyde + Triphosphate (R09959, EC 4.1.2.50). Catalysed by 6-pyruvoyltetrahydropterin/6-carboxytetrahydropterin synthase: pts.
* Acetate <=> Acetyl-CoA. ATP + Acetate + CoA <=> AMP + Diphosphate + Acetyl-CoA (R00235, EC 6.2.1.1). Catalysed by acetyl-CoA synthetase: acss1 (117439822), acss2 (117449251), acss2l (117462091).
* 2-Oxo-3-hydroxy-4-phosphobutanoate <=> O-Phospho-4-hydroxy-L-threonine. O-Phospho-4-hydroxy-L-threonine + 2-Oxoglutarate <=> 2-Oxo-3-hydroxy-4-phosphobutanoate + L-Glutamate (R05085, EC 2.6.1.52). Catalysed by phosphoserine aminotransferase: psat1.
* Pyridoxine phosphate <=> Pyridoxal phosphate. Pyridoxine phosphate + Oxygen <=> Hydrogen peroxide + Pyridoxal phosphate (R00278, EC 1.4.3.5). Catalysed by pyridoxamine 5'-phosphate oxidase: pnpo (117465249).
* Thiamin monophosphate <=> Thiamine. Thiamin monophosphate + H2O <=> Thiamine + Orthophosphate (R02135, EC 3.1.3.1, 3.1.3.2). Catalysed by alkaline phosphatase: 117445694, alpi.1, alpl; low molecular weight phosphotyrosine protein phosphatase: acp1 (117440307).
* Thiamine <=> Thiamin diphosphate. ATP + Thiamine <=> AMP + Thiamin diphosphate (R00619, EC 2.7.6.2). Catalysed by thiamine pyrophosphokinase: tpk1 (117466022).
* L-Tryptophan <=> Tryptamine. L-Tryptophan <=> Tryptamine + CO2 (R00685, EC 4.1.1.105, 4.1.1.28). Catalysed by aromatic-L-amino-acid/L-tryptophan decarboxylase: ddc.
* 2-trans,6-trans-Farnesal <=> Farnesoic acid. 2-trans,6-trans-Farnesal + NAD+ + H2O <=> Farnesoic acid + NADH + H+ (R08146, EC 1.2.1.3). Catalysed by aldehyde dehydrogenase (NAD+): aldh16a1, 117456943, 117457113, aldh3a2b, 117460601.
* L-Threonine <=> 2-Oxobutanoate. L-Threonine <=> 2-Oxobutanoate + Ammonia (R00996, EC 4.3.1.19). Catalysed by threonine dehydratase: 117459351; L-serine/L-threonine ammonia-lyase: 117452734, sdsl.
* L-Cystathionine <=> L-Cysteine. L-Cystathionine + H2O <=> L-Cysteine + Ammonia + 2-Oxobutanoate (R01001, EC 4.4.1.1). Catalysed by cystathionine gamma-lyase: 117445413.
* L-Tyrosine <=> Tyramine. L-Tyrosine <=> Tyramine + CO2 (R00736, EC 4.1.1.28). Catalysed by aromatic-L-amino-acid/L-tryptophan decarboxylase: ddc.
* Ammonia <=> L-Glutamine. ATP + L-Glutamate + Ammonia <=> ADP + Orthophosphate + L-Glutamine (R00253, EC 6.3.1.2). Catalysed by glutamine synthetase: 117445323, 117456344, glula (117463010).
* (2R)-3-Sulfolactate <=> 3-Sulfopyruvate. (2R)-3-Sulfolactate + NAD+ <=> 3-Sulfopyruvate + NADH + H+ (R07136, EC 1.1.1.37). Catalysed by malate dehydrogenase: 117441550, mdh1ab; malate dehydrogenase: mdh2.
* N-Acetylornithine <=> L-Ornithine. N-Acetylornithine + H2O <=> Acetate + L-Ornithine (R00669, EC 3.5.1.14). Catalysed by aminoacylase: 117447235.
* L-Aspartate <=> beta-Alanine. L-Aspartate <=> beta-Alanine + CO2 (R00489, EC 4.1.1.11, 4.1.1.15). Catalysed by glutamate decarboxylase: 117451276, 117462406, gad2, 117467010; sulfinoalanine decarboxylase / aspartate 1-decarboxylase: 117441237, csad (117449366).
* Acetoacetate <=> (R)-3-Hydroxybutanoate. (R)-3-Hydroxybutanoate + NAD+ <=> Acetoacetate + NADH + H+ (R01361, EC 1.1.1.30). Catalysed by 3-hydroxybutyrate dehydrogenase: bdh1 (117465858).
* Spermine <=> 3-Aminopropanal. Spermine + Oxygen + H2O <=> Spermidine + 3-Aminopropanal + Hydrogen peroxide (R09076, EC 1.5.3.16). Catalysed by spermine oxidase: smox (117447540).
* 3-Aminopropanal <=> beta-Alanine. 3-Aminopropanal + NAD+ + H2O <=> beta-Alanine + NADH + H+ (R00904, EC 1.2.1.3, 1.2.1.5). Catalysed by aldehyde dehydrogenase (NAD+): aldh16a1, 117456943, 117457113, aldh3a2b, 117460601; aldehyde dehydrogenase (NAD(P)+): aldh3b1 (117451018), aldh3b4 (117452623); aldehyde dehydrogenase family 9 member A1: 117445033, aldh9a1b; aldehyde dehydrogenase family 7 member A1: 117445293, 117445447.
* dTDP-glucose <=> dTDP-4-oxo-6-deoxy-D-glucose. dTDP-glucose <=> dTDP-4-oxo-6-deoxy-D-glucose + H2O (R06513, EC 4.2.1.46). Catalysed by dTDP-glucose 4,6-dehydratase: 117457168.
* N-Acetyl-alpha-D-galactosamine 1-phosphate <=> UDP-N-acetyl-D-galactosamine. UTP + N-Acetyl-alpha-D-galactosamine 1-phosphate <=> Diphosphate + UDP-N-acetyl-D-galactosamine (R10183, EC 2.7.7.83). Catalysed by UDP-N-acetylglucosamine/UDP-N-acetylgalactosamine diphosphorylase: uap1, uap1l1.
* Glycerone <=> Glycerone phosphate. ATP + Glycerone <=> ADP + Glycerone phosphate (R01011, EC 2.7.1.29). Catalysed by triose/dihydroxyacetone kinase / FAD-AMP lyase (cyclizing): tkfc (117463380).
* (S)-Malate <=> Pyruvate + CO2. (S)-Malate + NADP+ <=> Pyruvate + CO2 + NADPH + H+ (R00216, EC 1.1.1.40). Catalysed by malate dehydrogenase (oxaloacetate-decarboxylating)(NADP+): me1 (117460825), me3 (117466647).
* Sulfate <=> Adenylyl sulfate. ATP + Sulfate <=> Diphosphate + Adenylyl sulfate (R00529, EC 2.7.7.4). Catalysed by 3'-phosphoadenosine 5'-phosphosulfate synthase: papss1 (117452865), 117460183.
* Adenylyl sulfate <=> 3'-Phosphoadenylyl sulfate. ATP + Adenylyl sulfate <=> ADP + 3'-Phosphoadenylyl sulfate (R00509, EC 2.7.1.25). Catalysed by 3'-phosphoadenosine 5'-phosphosulfate synthase: papss1, 117460183.
* 2,5-Dioxopentanoate <=> 2-Oxoglutarate. 2,5-Dioxopentanoate + NADP+ + H2O <=> 2-Oxoglutarate + NADPH + H+ (R00264, EC 1.2.1.3). Catalysed by aldehyde dehydrogenase (NAD+): aldh16a1, 117456943, 117457113, aldh3a2b, 117460601.
* Phenylpyruvate <=> L-Phenylalanine. L-Phenylalanine + 2-Oxoglutarate <=> Phenylpyruvate + L-Glutamate (R00694, EC 2.6.1.1, 2.6.1.5). Catalysed by tyrosine aminotransferase: tat; aspartate aminotransferase, cytoplasmic: 117451066, got1l1, got1; aspartate aminotransferase, mitochondrial: 117468263.
* Dihydrolipoylprotein <=> Enzyme N6-(dihydrolipoyl)lysine. Dihydrolipoylprotein + Lipoyl-carrier protein E2 <=> Glycine cleavage system H + Enzyme N6-(dihydrolipoyl)lysine (R12432, EC 2.3.1.204). Catalysed by lipoyltransferase 1: lipt1.
* D-Mannose 6-phosphate <=> 3-Deoxy-D-glycero-D-galacto-non-2-ulopyranosonate 9-phosphate. Phosphoenolpyruvate + D-Mannose 6-phosphate + H2O <=> 3-Deoxy-D-glycero-D-galacto-non-2-ulopyranosonate 9-phosphate + Orthophosphate (R11439, EC 2.5.1.132). Catalysed by sialic acid synthase: nansa, 117450755.
* 3-Deoxy-D-glycero-D-galacto-non-2-ulopyranosonate <=> CMP-3-deoxy-D-glycero-D-galacto-non-2-ulopyranosonate. CTP + 3-Deoxy-D-glycero-D-galacto-non-2-ulopyranosonate <=> Diphosphate + CMP-3-deoxy-D-glycero-D-galacto-non-2-ulopyranosonate (R11441, EC 2.7.7.92). Catalysed by N-acylneuraminate/3-deoxy-D-glycero-D-galacto-nononate cytidylyltransferase: cmasa.
* UDP-glucuronate <=> UDP-D-xylose. UDP-glucuronate <=> UDP-D-xylose + CO2 (R01384, EC 4.1.1.35). Catalysed by UDP-glucuronate decarboxylase: uxs1 (117466654).
* N-Acetyl-D-glucosamine <=> N-Acetyl-D-glucosamine 6-phosphate. ATP + N-Acetyl-D-glucosamine <=> ADP + N-Acetyl-D-glucosamine 6-phosphate (R01201, EC 2.7.1.59). Catalysed by N-acetylglucosamine kinase: nagk (117463318).
* L-Ornithine <=> Putrescine. L-Ornithine <=> Putrescine + CO2 (R00670, EC 4.1.1.17). Catalysed by ornithine decarboxylase: odc1 (117467810).
* Glucosylceramide <=> Lactosylceramide. Glucosylceramide + UDP-alpha-D-galactose <=> Lactosylceramide + UDP (R03354, EC 2.4.1.274). Catalysed by beta-1,4-galactosyltransferase 5: b4galt5 (117449443).
* Lc3Cer <=> Paragloboside. UDP-D-galactose + Lc3Cer <=> UDP + Paragloboside (R05977, EC 2.4.1.275, 2.4.1.-). Catalysed by beta-1,4-galactosyltransferase 1: 117462626, 117465464; beta-1,4-galactosyltransferase 2: b4galt2; beta-1,4-galactosyltransferase 3: b4galt3, 117460510; beta-1,4-galactosyltransferase 4: b4galt4 (117458582).
* L-Fucose 1-phosphate <=> GDP-L-fucose. GTP + L-Fucose 1-phosphate <=> Diphosphate + GDP-L-fucose (R01951, EC 2.7.7.30). Catalysed by fucose-1-phosphate guanylyltransferase: fpgt (117445345).
* Hexadecanoic acid <=> Palmitoyl-CoA. ATP + Hexadecanoic acid + CoA <=> AMP + Palmitoyl-CoA + Diphosphate (R01280, EC 6.2.1.3). Catalysed by long-chain-fatty-acid---CoA ligase: acsl1a (117447400), acsl2 (117451973), acsl4a (117453356), 117453830, acsl3a (117457871), acsl6 (117458335), acsl3b (117462229), acsl5 (117464913); long-chain-fatty-acid---CoA ligase: acsbg2 (117445398), acsbg1 (117448277), 117452285, 117452286.
* Ubiquinone + NADH + H+ => Ubiquinol + NAD+. Ubiquinone + NADH + H+ + 4 H+ <=> Ubiquinol + NAD+ + 4 H+ (R11945, EC 7.1.1.2). Catalysed by NADH-ubiquinone oxidoreductase chain 1: ND1 (67284283); NADH-ubiquinone oxidoreductase chain 2: ND2 (67284287); NADH-ubiquinone oxidoreductase chain 3: ND3 (67284265); NADH-ubiquinone oxidoreductase chain 4: ND4 (67284268); NADH-ubiquinone oxidoreductase chain 4L: ND4L (67284267); NADH-ubiquinone oxidoreductase chain 5: ND5 (67284272); NADH-ubiquinone oxidoreductase chain 6: ND6 (67284275); NADH dehydrogenase (ubiquinone) Fe-S protein 1: 117456796; NADH dehydrogenase (ubiquinone) Fe-S protein 2: ndufs2 (117463638); NADH dehydrogenase (ubiquinone) Fe-S protein 3: ndufs3 (117441787); NADH dehydrogenase (ubiquinone) Fe-S protein 7: ndufs7 (117446017); NADH dehydrogenase (ubiquinone) Fe-S protein 8: 117455377; NADH dehydrogenase (ubiquinone) flavoprotein 1: ndufv1 (117455561), 117461345; NADH dehydrogenase (ubiquinone) flavoprotein 2: ndufv2 (117462092).
* Ubiquinone + Succinate <=> Ubiquinol + Fumarate (R13223, EC 1.3.5.1). Catalysed by succinate dehydrogenase (ubiquinone) flavoprotein subunit: sdha; succinate dehydrogenase (ubiquinone) iron-sulfur subunit: sdhb, 117449607.
* D-Ribose 5-phosphate <=> 5-Phospho-alpha-D-ribose 1-diphosphate. ATP + D-Ribose 5-phosphate <=> AMP + 5-Phospho-alpha-D-ribose 1-diphosphate (R01049, EC 2.7.6.1). Catalysed by ribose-phosphate pyrophosphokinase: prps1b (117454126), 117459184.
* (Glc)3 (GlcNAc)2 (Man)9 (PP-Dol)1 + Protein asparagine <=> Dolichyl diphosphate + (Glc)3 (GlcNAc)2 (Man)9 (Asn)1. Protein asparagine + G00008 <=> Dolichyl diphosphate + G00009 (R05976, EC 2.4.99.18). Catalysed by dolichyl-diphosphooligosaccharide---protein glycosyltransferase subunit 4: ost4 (117439848); dolichyl-diphosphooligosaccharide---protein glycosyltransferase subunit 1 (ribophorin I): rpn1 (117446758); dolichyl-diphosphooligosaccharide---protein glycosyltransferase subunit 2 (ribophorin II): rpn2 (117446814); dolichyl-diphosphooligosaccharide---protein glycosyltransferase subunit DAD1/OST2: dad1 (117462219); dolichyl-diphosphooligosaccharide---protein glycosyltransferase subunit DDOST/WBP1: ddost (117449789).
* ADP + Orthophosphate <=> ATP + H2O. ATP + H2O <=> ADP + Orthophosphate (R00086, EC 3.6.1.15, 3.6.1.5, 3.6.1.-). Catalysed by adenosinetriphosphatase: 117452443, 117452528, entpd2b (117455760); apyrase: entpd3 (117460438), entpd1 (117465051); nucleoside-triphosphatase: 117459786.
* Malonyl-[acyl-carrier protein] + Hexadecanoyl-[acp] <=> 3-Oxostearoyl-[acp]. Hexadecanoyl-[acp] + Malonyl-[acyl-carrier protein] <=> 3-Oxostearoyl-[acp] + Acyl-carrier protein + CO2 (R07762, EC 2.3.1.179). Catalysed by 3-oxoacyl-[acyl-carrier-protein] synthase II: oxsm.
* Octanoyl-[acp] <=> Octanoic acid. Octanoyl-[acp] + H2O <=> Acyl-carrier protein + Octanoic acid (R08157, EC 3.1.2.21). Catalysed by medium-chain acyl-[acyl-carrier-protein] hydrolase: olah.
* Decanoyl-[acp] <=> Decanoic acid. Decanoyl-[acp] + H2O <=> Acyl-carrier protein + Decanoic acid (R08158, EC 3.1.2.21). Catalysed by medium-chain acyl-[acyl-carrier-protein] hydrolase: olah.
* Tetradecanoyl-[acp] <=> Tetradecanoic acid. Tetradecanoyl-[acp] + H2O <=> Acyl-carrier protein + Tetradecanoic acid (R08159, EC 3.1.2.14). Catalysed by fatty acid synthase, animal type: fasn.
* Hexadecanoyl-[acp] <=> Hexadecanoic acid. Hexadecanoyl-[acp] + H2O <=> Acyl-carrier protein + Hexadecanoic acid (R01706, EC 2.3.1.85). Catalysed by fatty acid synthase, animal type: fasn.
* Hexadecanoic acid <=> Palmitoyl-CoA. Palmitoyl-CoA + H2O <=> CoA + Hexadecanoic acid (R01274, EC 3.1.2.2, 3.1.2.22). Catalysed by acyl-coenzyme A thioesterase 1/2/4: 117448364, 139435626; palmitoyl-protein thioesterase: ppt2b (117455305), ppt1 (117455444), 117460552; acyl-coenzyme A thioesterase 7: acot7 (117450171).
* Palmitoyl-CoA + Retinol <=> CoA + Retinyl palmitate (R02367, EC 2.3.1.76). Catalysed by diacylglycerol O-acyltransferase 1: 117454968, dgat1b.
* Links Retinyl palmitate and Hexadecanoic acid + Retinol. Retinyl palmitate + H2O <=> Retinol + Hexadecanoic acid (R02368, EC 3.1.1.-). Catalysed by patatin-like phospholipase domain-containing protein 4: pnpla4 (117457146).
* Retinol <=> Retinal. Retinol + NAD+ <=> Retinal + NADH + H+ (R02124, EC 1.1.1.1, 1.1.1.105). Catalysed by S-(hydroxymethyl)glutathione dehydrogenase / alcohol dehydrogenase: adh5 (117453570), 117467274, 117467561; dehydrogenase/reductase SDR family member 7C: 117451098, dhrs7cb (117464834), 117465121.
* Retinal <=> beta-Carotene. beta-Carotene + Oxygen <=> 2 Retinal (R00032, EC 1.13.11.63). Catalysed by beta-carotene 15,15'-dioxygenase: 117465922.
* Retinal <=> Retinoate. Retinal + NAD+ + H2O <=> Retinoate + NADH + H+ (R02123, EC 1.2.1.36). Catalysed by retinal dehydrogenase: aldh1a3 (117444128), 117452469, aldh1a2 (117467968).
* Retinoate <=> all-trans-4-Hydroxyretinoic acid. Retinoate + [Reduced NADPH---hemoprotein reductase] + Oxygen <=> all-trans-4-Hydroxyretinoic acid + [Oxidized NADPH---hemoprotein reductase] + H2O (R08392, EC 1.14.14.-). Catalysed by cytochrome P450 family 26 subfamily A: 117464339; cytochrome P450 family 26 subfamily B: cyp26b1 (117442852).
* Retinal <=> Retinoate. Retinal + Oxygen + H2O <=> Retinoate + Hydrogen peroxide (R02125, EC 1.2.3.1). Catalysed by aldehyde oxidase: aox6 (117458975).
* Links Retinol and Retinyl ester. Acyl-CoA + Retinol <=> CoA + Retinyl ester (R02366, EC 2.3.1.76). Catalysed by diacylglycerol O-acyltransferase 1: 117454968, dgat1b.
* Links Retinyl ester and 11-cis-Retinol. Retinyl ester + H2O <=> 11-cis-Retinol + Fatty acid (R08388, EC 3.1.1.64). Catalysed by retinoid isomerohydrolase / lutein isomerase: 117445814, rpe65a (117462834).
* 11-cis-Retinol <=> 11-cis-Retinyl palmitate. Palmitoyl-CoA + 11-cis-Retinol <=> CoA + 11-cis-Retinyl palmitate (R08381, EC 2.3.1.76). Catalysed by diacylglycerol O-acyltransferase 1: 117454968, dgat1b.
* 11-cis-Retinol <=> 11-cis-Retinyl palmitate. Palmitoylphosphatidylcholine + 11-cis-Retinol <=> 11-cis-Retinyl palmitate + 2-Acyl-sn-glycero-3-phosphocholine (R08389, EC 2.3.1.135). Catalysed by phosphatidylcholine-retinol O-acyltransferase: lrata (117448127), 117454967.
* Retinol <=> Retinal. Retinol + NADP+ <=> Retinal + NADPH + H+ (R08379, EC 1.1.1.300, 1.1.1.-). Catalysed by short-chain dehydrogenase/reductase 3: dhrs3b (117447325); dehydrogenase/reductase SDR family member 4: dhrs4 (117463393); retinol dehydrogenase 8: 117450689; retinol dehydrogenase 10: 117446735, rdh20 (117447211), rdh10a (117465670); retinol dehydrogenase 13: 117465170.
* Links Retinol and Retinyl ester. Phosphatidylcholine + Retinol <=> 2-Acyl-sn-glycero-3-phosphocholine + Retinyl ester (R08387, EC 2.3.1.135). Catalysed by phosphatidylcholine-retinol O-acyltransferase: lrata, 117454967.
* CoA <=> Acyl-carrier protein. CoA + Apo-[acyl-carrier protein] <=> Adenosine 3',5'-bisphosphate + Acyl-carrier protein (R01625, EC 2.7.8.-). Catalysed by 4'-phosphopantetheinyl transferase: aasdhppt (117457487).
* Pantetheine 4'-phosphate <=> Dephospho-CoA. Dephospho-CoA + H2O <=> Pantetheine 4'-phosphate + AMP (R03036, EC 3.6.1.9). Catalysed by ectonucleotide pyrophosphatase/phosphodiesterase family member 1/3: enpp1 (117439905), 117455459.
* Acetyl-CoA <=> Malonyl-CoA. Malonyl-CoA <=> Acetyl-CoA + CO2 (R00233, EC 4.1.1.9). Catalysed by malonyl-CoA decarboxylase: mlycd (117447920).

Name of this pathway: Metabolic pathways - Pseudochaenichthys georgianus (South Georgia icefish)
KEGG pathway pgeo01100
